Ubiquinone and other terpenoid-quinone biosynthesis in an organism or community that the file does not name
Subsystem of Cellulomonas_0 (cgj-tang/MAMBO_MCMC_run), a genome-scale metabolic model of an organism or community that the file does not name. It holds 13 reactions and 8 genes.
The model file names no subsystems; reactions are grouped by the subsystem or pathway that their identifiers have in BiGG, VMH, KEGG or MetaCyc, so a group may be only a fragment of its pathway.

1. Chorismate hydroxymutase (rxn01258_c0), EC 5.4.4.2, 5.4.99.6
   Chorismate <=> Isochorismate  (cytosol_0)
   Genes: kb|g.1537.peg.69

2. 2-succinyl-5-enolpyruvyl-6-hydroxy-3-cyclohexene-1-carboxylate (rxn11702_c0), EC 2.2.1.9
   2-Oxoglutarate + H+ + Isochorismate => CO2 + 2-Succinyl-5-enolpyruvyl-6-hydroxy-3-cyclohexene-1-carboxylate  (cytosol_0)
   Genes: kb|g.1537.peg.730

3. L-Tyrosine:2-oxoglutarate aminotransferase (rxn00527_c0), EC 2.6.1.1, 2.6.1.5, 2.6.1.57
   2-Oxoglutarate + L-Tyrosine <=> L-Glutamate + p-hydroxyphenylpyruvate  (cytosol_0)
   Genes: (kb|g.1537.peg.936) and (kb|g.1537.peg.1289)

4. O-Succinylbenzoate:CoA ligase (AMP-forming) (rxn02831_c0), EC 6.2.1.26
   ATP + CoA + H+ + Succinylbenzoate => PPi + AMP + Succinylbenzoyl-CoA  (cytosol_0)
   Genes: kb|g.1537.peg.1087

5. rxn05024 (rxn05024_c0), EC 4.1.3.36
   H+ + Succinylbenzoyl-CoA => H2O + 1,4-Dihydroxy-2-naphthoyl-CoA  (cytosol_0)
   Genes: kb|g.1537.peg.1671

6. rxn03397_c0, EC 2.1.1.201
   S-Adenosyl-L-methionine + 2-Octaprenyl-6-methoxy-1,4-benzoquinone => S-Adenosyl-homocysteine + H+ + 2-Octaprenyl-3-methyl-6-methoxy-1,4-benzoquinone  (cytosol_0)
   Genes: kb|g.1537.peg.169

7. 2-Octaprenyl-3-methyl-6-methoxy-1,4-benzoquinone ,NADPH2:oxygen (rxn04139_c0), EC 1.14.13.-
   NADPH + O2 + 2-Octaprenyl-3-methyl-6-methoxy-1,4-benzoquinone => H2O + NADP + 2-Octaprenyl-3-methyl-5-hydroxy-6-methoxy-1,4-benzoquinone  (cytosol_0)
   Genes: unknown gene

8. 3-demethylubiquinone-9 3-o-methyltransferase (rxn11946_c0), EC 2.1.1.64
   S-Adenosyl-L-methionine + 2-Octaprenyl-3-methyl-5-hydroxy-6-methoxy-1,4-benzoquinone => S-Adenosyl-homocysteine + Ubiquinone-8  (cytosol_0)
   Genes: unknown gene

9. rxn04673 (rxn04673_c0), EC 2.5.1.-
   1-4-Dihydroxy-2-naphthoate + Phytyl diphosphate => CO2 + PPi + H+ + Demethylphylloquinone  (cytosol_0)
   Genes: kb|g.1537.peg.1101

10. rxn04674 (rxn04674_c0), EC 2.1.1.163
   S-Adenosyl-L-methionine + Demethylphylloquinone => S-Adenosyl-homocysteine + H+ + Vitamin K1  (cytosol_0)
   Genes: kb|g.1537.peg.169

11. Hydroxybenzoate octaprenyltransferase (rxn03893_c0), EC 2.5.1.-, 2.5.1.39
   4-Hydroxybenzoate + Farnesylfarnesylgeraniol => PPi + 3-Octaprenyl-4-hydroxybenzoate  (cytosol_0)
   Genes: unknown gene

12. Octaprenyl-hydroxybenzoate decarboxylase (rxn03393_c0), EC 4.1.1.-
   H+ + 3-Octaprenyl-4-hydroxybenzoate => CO2 + 2-Octaprenylphenol  (cytosol_0)
   Genes: unknown gene

13. 2-octaprenyl-6-hydroxyphenol methylase (rxn03395_c0), EC 2.1.1.222
   S-Adenosyl-L-methionine + 2-Octaprenyl-6-hydroxyphenol => S-Adenosyl-homocysteine + H+ + 2-Octaprenyl-6-methoxyphenol  (cytosol_0)
   Genes: unknown gene